A KEGG organism pathway
Organism: Pseudomonas chlororaphis subsp. aurantiaca (Prokaryotes > Bacteria > other Gammaproteobacteria > Pseudomonas)
The steps and any description are KEGG's general ones. This genome's genes are matched to them by orthology.

[Reactions]
  L-Asparaginyl-tRNA(Asn) => L-Aspartyl-tRNA(Asn). L-Asparaginyl-tRNA(Asn) + L-Glutamate + Orthophosphate + ADP <=> L-Aspartyl-tRNA(Asn) + L-Glutamine + ATP + H2O (R04212, EC 6.3.5.6). Catalysed by aspartyl-tRNA(Asn)/glutamyl-tRNA(Gln) amidotransferase subunit A: JM49_12210, JM49_25810; aspartyl-tRNA(Asn)/glutamyl-tRNA(Gln) amidotransferase subunit B: gatB (JM49_25815); aspartyl-tRNA(Asn)/glutamyl-tRNA(Gln) amidotransferase subunit C: JM49_25805.
  Glutaminyl-tRNA => L-Glutamyl-tRNA(Gln). Glutaminyl-tRNA + L-Glutamate + Orthophosphate + ADP <=> L-Glutamyl-tRNA(Gln) + L-Glutamine + ATP + H2O (R03905, EC 6.3.5.7). Catalysed by aspartyl-tRNA(Asn)/glutamyl-tRNA(Gln) amidotransferase subunit A: JM49_12210, JM49_25810; aspartyl-tRNA(Asn)/glutamyl-tRNA(Gln) amidotransferase subunit B: gatB; aspartyl-tRNA(Asn)/glutamyl-tRNA(Gln) amidotransferase subunit C: JM49_25805.
  L-Glutamate => L-Glutamyl-tRNA(Glu). tRNA(Glu) + L-Glutamate + ATP <=> L-Glutamyl-tRNA(Glu) + Diphosphate + AMP (R05578, EC 6.1.1.17). Catalysed by glutamyl-tRNA synthetase: JM49_20245.

[Other genes on the map]
  JM49_03320: tRNA-Ala [K14218]
  JM49_05160: tRNA-Ala [K14218]
  JM49_10165: tRNA-Ala [K14218]
  JM49_20230: tRNA-Ala [K14218]
  JM49_20240: tRNA-Ala [K14218]
  JM49_26670: tRNA-Ala [K14218]
  JM49_29940: tRNA-Ala [K14218]
  JM49_08345: tRNA-Arg [K14219]
  JM49_08350: tRNA-Arg [K14219]
  JM49_08380: tRNA-Arg [K14219]
  JM49_11235: tRNA-Arg [K14219]
  JM49_29540: tRNA-Arg [K14219]
  JM49_04785: tRNA-Asn [K14220]
  JM49_20280: tRNA-Asn [K14220]
  JM49_08845: tRNA-Asp [K14221]
  JM49_08855: tRNA-Asp [K14221]
  JM49_11270: tRNA-Asp [K14221]
  JM49_20080: tRNA-Asp [K14221]
  JM49_20085: tRNA-Asp [K14221]
  JM49_13320: tRNA-Cys [K14222]
  JM49_05555: tRNA-Gln [K14223]
  JM49_10680: tRNA-Gln [K14223]
  JM49_20225: tRNA-Glu [K14224]
  JM49_20235: tRNA-Glu [K14224]
  JM49_21495: tRNA-Glu [K14224]
  JM49_21505: tRNA-Glu [K14224]
  JM49_03355: tRNA-Gly [K14225]
  JM49_12610: tRNA-Gly [K14225]
  JM49_21490: tRNA-Gly [K14225]
  JM49_21500: tRNA-Gly [K14225]
  JM49_23220: tRNA-Gly [K14225]
  JM49_11240: tRNA-His [K14226]
  JM49_03315: tRNA-Ile [K14227]
  JM49_05155: tRNA-Ile [K14227]
  JM49_10160: tRNA-Ile [K14227]
  JM49_26675: tRNA-Ile [K14227]
  JM49_29945: tRNA-Ile [K14227]
  JM49_06380: tRNA-Leu [K14228]
  JM49_11245: tRNA-Leu [K14228]
  JM49_13600: tRNA-Leu [K14228]
  JM49_26120: tRNA-Leu [K14228]
  JM49_27500: tRNA-Leu [K14228]
  JM49_27505: tRNA-Leu [K14228]
  JM49_04795: tRNA-Lys [K14229]
  JM49_07480: tRNA-Lys [K14229]
  JM49_03050: tRNA-Met [K14230]
  JM49_05490: tRNA-Met [K14230]
  JM49_23940: tRNA-Met [K14230]
  JM49_23945: tRNA-Met [K14230]
  JM49_26115: tRNA-Met [K14230]
  JM49_28560: tRNA-Phe [K14231]
  JM49_04790: tRNA-Pro [K14232]
  JM49_04800: tRNA-Pro [K14232]
  JM49_19890: tRNA-Pro [K14232]
  JM49_08340: tRNA-Ser [K14233]
  JM49_11970: tRNA-Ser [K14233]
  JM49_21030: tRNA-Ser [K14233]
  JM49_23050: tRNA-Ser [K14233]
  JM49_03360: tRNA-Thr [K14234]
  JM49_26075: tRNA-Thr [K14234]
  JM49_28615: tRNA-Thr [K14234]
  JM49_03370: tRNA-Trp [K14235]
  JM49_03350: tRNA-Tyr [K14236]
  JM49_08840: tRNA-Val [K14237]
  JM49_08850: tRNA-Val [K14237]
  JM49_20070: tRNA-Val [K14237]
  JM49_20090: tRNA-Val [K14237]

The pathway described above: Aminoacyl-tRNA biosynthesis - Pseudomonas chlororaphis subsp. aurantiaca
KEGG pathway pcp00970
Class: Genetic Information Processing > Translation
